One subsystem of AGORA2 Clostridium botulinum CB11 1 1, a genome-scale metabolic model of Clostridium botulinum CB11 1 1, version 2.01: 25 reactions and 52 genes.

1. aldehyde dehydrogenase (aminoacetaldehyde, nad[c]), EC 1.2.1.3
   Aminoacetaldehyde + H2O + NAD+ <-> Glycine + 2 H+ + NADH  (cytosol)
   Genes: H350_RS0107875 or WP_012451752.1 or WP_017825840.1

2. (R)-Acetoin racemase
   (R)-Acetoin <-> (S)-Acetoin  (cytosol)
   Genes: H350_RS0110965 or WP_003370389.1

3. alcohol dehydrogenase (glycerol), EC 1.1.1.1
   D-Glyceraldehyde + H+ + NADH <-> Glycerol + NAD+  (cytosol)
   Genes: H350_RS0110085 or WP_003370020.1 or H350_RS0112675 or WP_012451539.1 or WP_017826058.1 or WP_017825761.1 or WP_017826322.1 or H350_RS0102575 or H350_RS0106000

4. alcohol dehydrogenase (butanol), EC 1.1.1.-
   butanol + NAD+ <-> Butanal + H+ + NADH  (cytosol)
   Genes: unknown gene and (H350_RS0103030 or WP_012449920.1)

5. alcohol dehydrogenase Propanal
   H+ + NADH + Propanal <-> NAD+ + 1-Propanol  (cytosol)
   Genes: H350_RS0100085

6. Dihydroxyacetone phosphotransferase, EC 2.7.1.121
   glycerone + Phosphoenolpyruvate -> Dihydroxyacetone phosphate + Pyruvate  (cytosol)
   Genes: H350_RS0106400 or H350_RS0106400 or H350_RS0106405 or H350_RS0106410

7. Methylglyoxal Synthase, EC 4.2.3.3
   Dihydroxyacetone phosphate -> methylglyoxal + phosphate  (cytosol)
   Genes: H350_RS0101310 or WP_012451021.1

8. acetylenedicarboxylate carboxy-lyase (pyruvate-forming)
   Acetylenedicarboxylate + H2O + H+ <-> CO2 + Pyruvate  (cytosol)
   Genes: WP_012450223.1

9. D-Lactate Dehydrogenase, EC 1.1.1.28
   D-lactate + NAD+ <-> H+ + NADH + Pyruvate  (cytosol)
   Genes: H350_RS0110030 or H350_RS0110030

10. pyruvate formate lyase, EC 2.3.1.54
   CoA + Pyruvate -> Acetyl-CoA + Formate  (cytosol)
   Genes: (H350_RS0107055 or H350_RS0115170 or H350_RS0102805) or (H350_RS0115165 or H350_RS0103760 or H350_RS0102800 or H350_RS0107060)

11. acetaldehyde dehydrogenase (acetylating), EC 1.2.1.10
   Acetaldehyde + CoA + NAD+ <-> Acetyl-CoA + H+ + NADH  (cytosol)
   Genes: WP_012449554.1 or (H350_RS0106000 or H350_RS0107050 or H350_RS0107115 or WP_017825763.1)

12. Acetyl-CoA:carbon-dioxide ligase (ADP-forming), EC 6.4.1.2
   Acetyl-CoA + Carboxybiotin-carboxyl-carrier protein -> Holocarboxylase (biotin covalent bound to Lys residue of apoC) + Malonyl-CoA  (cytosol)
   Genes: H350_RS0109100 and H350_RS0109095

13. Pyruvate-flavodoxin oxidoreductase (EC 1.2.7.-), EC 1.2.7.1
   Acetyl-CoA + CO2 + Reduced ferredoxin <-> CoA + Oxidized ferredoxin + H+ + Pyruvate  (cytosol)
   Genes: H350_RS0104510 or H350_RS0100525

14. phosphotransacetylase, EC 2.3.1.8
   Acetyl-CoA + phosphate <-> Acetyl phosphate + CoA  (cytosol)
   Genes: WP_003374371.1 or H350_RS0110905

15. acetate kinase, EC 2.7.2.1
   Acetate + ATP <-> Acetyl phosphate + ADP  (cytosol)
   Genes: WP_012449621.1 or H350_RS0110900

16. acylphosphatase (2), EC 3.6.1.7
   Acetyl phosphate + H2O -> Acetate + H+ + phosphate  (cytosol)
   Genes: H350_RS0117715

17. Pyrophosphate:acetate phosphotransferase
   Acetate + Diphosphate -> Acetyl phosphate + phosphate  (cytosol)
   Genes: H350_RS0112460 or WP_012451573.1

18. D-Lactate dehydrogenase irreversible, EC 1.1.2.4, 1.1.2.5
   2 Ferricytochrome c + D-lactate -> 2 Ferrocytochrome C + 2 H+ + Pyruvate  (cytosol)
   Genes: H350_RS0110030

19. 2-Hydroxyethylenedicarboxylate hydro-lyase
   enol-Oxaloacetate <-> Acetylenedicarboxylate + H2O  (cytosol)
   Genes: WP_012450223.1

20. S lactate acetaldehyde lyase formate forming
   L-lactate -> Acetaldehyde + Formate  (cytosol)
   Genes: H350_RS0109475

21. D-lactate dehydrogenase, EC 1.1.2.4
   D-lactate + Ubiquinone-8 -> Pyruvate + Ubiquinol-8  (cytosol)
   Genes: H350_RS0110030

22. L-Lactate dehydrogenase, irreversible
   2 Ferricytochrome c + L-lactate -> 2 Ferrocytochrome C + 2 H+ + Pyruvate  (cytosol)
   Genes: H350_RS0106970 or WP_003371613.1 or H350_RS0115150 or WP_003370097.1

23. L-Lactate dehydrogenase (ubiquinone), EC 1.1.2.3
   L-lactate + Ubiquinone-8 -> Pyruvate + Ubiquinol-8  (cytosol)
   Genes: H350_RS0106970 or WP_003370097.1 or H350_RS0115150 or WP_003371613.1

24. L-Lactate dehydrogenase (menaquinone), EC 1.1.2.3
   L-lactate + Menaquinone 8 -> Menaquinol 8 + Pyruvate  (cytosol)
   Genes: WP_003370097.1 or WP_003371613.1 or H350_RS0115150 or H350_RS0106970

25. Malic Enzyme (NADP), EC 1.1.1.40
   L-malate + NADP+ -> CO2 + NADPH + Pyruvate  (cytosol)
   Genes: H350_RS0116275

Genes: H350_RS0107875, WP_012451752.1, WP_017825840.1, WP_012449554.1, H350_RS0106000, H350_RS0107050, H350_RS0107115, WP_017825763.1, H350_RS0109100, H350_RS0109095, WP_012449621.1, H350_RS0110900, WP_012450223.1, H350_RS0110965, WP_003370389.1, H350_RS0117715, H350_RS0110085, WP_003370020.1, H350_RS0112675, WP_012451539.1, WP_017826058.1, WP_017825761.1, WP_017826322.1, H350_RS0102575, H350_RS0103030, WP_012449920.1, H350_RS0100085, H350_RS0106400, H350_RS0106405, H350_RS0106410, H350_RS0110030, H350_RS0109475, H350_RS0106970, WP_003371613.1, H350_RS0115150, WP_003370097.1, H350_RS0116275, H350_RS0101310, WP_012451021.1, H350_RS0107055, H350_RS0115170, H350_RS0102805, H350_RS0115165, H350_RS0103760, H350_RS0102800, H350_RS0107060, H350_RS0104510, H350_RS0100525, H350_RS0112460, WP_012451573.1, WP_003374371.1, H350_RS0110905

Subsystem: Pyruvate metabolism